# Pentose phosphate pathway - Xanthomonas euvesicatoria pv. vesicatoria
KEGG pathway xcv00030
Organism: Xanthomonas euvesicatoria pv. vesicatoria (Prokaryotes > Bacteria > other Gammaproteobacteria > Xanthomonas)
Projected from a reference pathway through KEGG orthologs, so not all of it need apply to this organism.
Class: Metabolism > Carbohydrate metabolism

The pentose phosphate pathway is a process of glucose turnover that produces NADPH as reducing equivalents and pentoses as essential parts of nucleotides. There are two different phases in the pathway. One is irreversible oxidative phase in which glucose-6P is converted to ribulose-5P by oxidative decarboxylation, and NADPH is generated. The other is reversible non-oxidative phase in which phosphorylated sugars are interconverted to generate xylulose-5P, ribulose-5P, and ribose-5P. Phosphoribosyl pyrophosphate (PRPP) formed from ribose-5P is an activated compound used in the biosynthesis of histidine and purine/pyrimidine nucleotides. This pathway map also shows the Entner-Doudoroff pathway where 6-P-gluconate is dehydrated and then cleaved into pyruvate and glyceraldehyde-3P.

## Pentose phosphate pathway (Pentose phosphate cycle) (module M00004, complete in this genome)
1. beta-D-Glucose 6-phosphate => D-Glucono-1,5-lactone 6-phosphate. beta-D-Glucose 6-phosphate + NADP+ <=> D-Glucono-1,5-lactone 6-phosphate + NADPH + H+ (R02736, EC 1.1.1.363, 1.1.1.49). Catalysed by glucose-6-phosphate 1-dehydrogenase: zwf1 (XCV2237), zwf2 (XCV4168). Alternatively: beta-D-Glucose 6-phosphate + NAD+ <=> D-Glucono-1,5-lactone 6-phosphate + NADH + H+ (R10907, EC 1.1.1.363). Catalysed by glucose-6-phosphate 1-dehydrogenase: zwf1, zwf2.
2. D-Glucono-1,5-lactone 6-phosphate => 6-Phospho-D-gluconate. D-Glucono-1,5-lactone 6-phosphate + H2O <=> 6-Phospho-D-gluconate (R02035, EC 3.1.1.31). Catalysed by 6-phosphogluconolactonase: pgl (XCV2235).
3. 6-Phospho-D-gluconate => D-Ribulose 5-phosphate. 6-Phospho-D-gluconate + NADP+ <=> D-Ribulose 5-phosphate + CO2 + NADPH + H+ (R01528, EC 1.1.1.44). Catalysed by 6-phosphogluconate dehydrogenase: gndA (XCV0741). Alternatively: 6-Phospho-D-gluconate + NAD+ <=> D-Ribulose 5-phosphate + CO2 + NADH + H+ (R10221, EC 1.1.1.343). Catalysed by 6-phosphogluconate dehydrogenase: gndA.
4. D-Ribulose 5-phosphate <=> D-Xylulose 5-phosphate (R01529, EC 5.1.3.1). Catalysed by ribulose-phosphate 3-epimerase: rpe (XCV0502).
5. From the product of step 3: D-Ribulose 5-phosphate <=> D-Ribose 5-phosphate. D-Ribose 5-phosphate <=> D-Ribulose 5-phosphate (R01056, EC 5.3.1.6). Catalysed by ribose 5-phosphate isomerase A: rpiA (XCV3528); ribose 5-phosphate isomerase B: rpiB (XCV0154).
6. D-Ribose 5-phosphate + D-Xylulose 5-phosphate <=> Sedoheptulose 7-phosphate + D-Glyceraldehyde 3-phosphate. Sedoheptulose 7-phosphate + D-Glyceraldehyde 3-phosphate <=> D-Ribose 5-phosphate + D-Xylulose 5-phosphate (R01641, EC 2.2.1.1). Catalysed by transketolase: tktA (XCV3490).
7. Sedoheptulose 7-phosphate + D-Glyceraldehyde 3-phosphate <=> D-Erythrose 4-phosphate + D-Fructose 6-phosphate (R08575, EC 2.2.1.2). Catalysed by transaldolase: talB (XCV0939).
8. D-Erythrose 4-phosphate + D-Xylulose 5-phosphate <=> D-Fructose 6-phosphate + D-Glyceraldehyde 3-phosphate. D-Fructose 6-phosphate + D-Glyceraldehyde 3-phosphate <=> D-Erythrose 4-phosphate + D-Xylulose 5-phosphate (R01067, EC 2.2.1.1). Catalysed by transketolase: tktA.
9. D-Fructose 6-phosphate <=> alpha-D-Glucose 6-phosphate. alpha-D-Glucose 6-phosphate <=> D-Fructose 6-phosphate (R13199, EC 5.3.1.9). Catalysed by glucose-6-phosphate isomerase: pgi (XCV1819).
10. alpha-D-Glucose 6-phosphate <=> beta-D-Glucose 6-phosphate (R02739, EC 5.3.1.9). Catalysed by glucose-6-phosphate isomerase: pgi.

## Entner-Doudoroff pathway, glucose-6P => glyceraldehyde-3P + pyruvate (module M00008, complete in this genome)
1. beta-D-Glucose 6-phosphate => D-Glucono-1,5-lactone 6-phosphate. Reaction R02736 (zwf1, zwf2), as in step 1 of module M00004.
2. D-Glucono-1,5-lactone 6-phosphate => 6-Phospho-D-gluconate. Reaction R02035 (pgl), as in step 2 of module M00004.
3. 6-Phospho-D-gluconate => 2-Dehydro-3-deoxy-6-phospho-D-gluconate. 6-Phospho-D-gluconate <=> 2-Dehydro-3-deoxy-6-phospho-D-gluconate + H2O (R02036, EC 4.2.1.12). Catalysed by phosphogluconate dehydratase: edd (XCV2234).
4. 2-Dehydro-3-deoxy-6-phospho-D-gluconate <=> D-Glyceraldehyde 3-phosphate + Pyruvate (R05605, EC 4.1.2.14). Catalysed by 2-dehydro-3-deoxyphosphogluconate aldolase / (4S)-4-hydroxy-2-oxoglutarate aldolase: alkH (XCV2233).

## Further reactions
  D-Fructose 6-phosphate => D-Fructose 1,6-bisphosphate. ATP + D-Fructose 6-phosphate <=> ADP + D-Fructose 1,6-bisphosphate (R00756, EC 2.7.1.11). Catalysed by ATP-dependent phosphofructokinase / diphosphate-dependent phosphofructokinase: pfkA (XCV3554).
  D-Fructose 1,6-bisphosphate <=> D-Glyceraldehyde 3-phosphate. D-Fructose 1,6-bisphosphate <=> Glycerone phosphate + D-Glyceraldehyde 3-phosphate (R01068, EC 4.1.2.13). Catalysed by fructose-bisphosphate aldolase, class I: fbaB (XCV3462).
  D-Ribose 5-phosphate <=> 5-Phospho-alpha-D-ribose 1-diphosphate. ATP + D-Ribose 5-phosphate <=> AMP + 5-Phospho-alpha-D-ribose 1-diphosphate (R01049, EC 2.7.6.1). Catalysed by ribose-phosphate pyrophosphokinase: prsA (XCV0980).
  2-Dehydro-3-deoxy-D-gluconate => 2-Dehydro-3-deoxy-6-phospho-D-gluconate. ATP + 2-Dehydro-3-deoxy-D-gluconate <=> ADP + 2-Dehydro-3-deoxy-6-phospho-D-gluconate (R01541, EC 2.7.1.45). Catalysed by 2-dehydro-3-deoxygluconokinase: kdgK (XCV0122).
  D-Fructose 6-phosphate <=> D-Fructose 1,6-bisphosphate. Diphosphate + D-Fructose 6-phosphate <=> Orthophosphate + D-Fructose 1,6-bisphosphate (R00764, EC 2.7.1.90). Catalysed by ATP-dependent phosphofructokinase / diphosphate-dependent phosphofructokinase: pfkA.
  D-Fructose 1,6-bisphosphate => D-Fructose 6-phosphate. D-Fructose 1,6-bisphosphate + H2O <=> D-Fructose 6-phosphate + Orthophosphate (R00762, EC 3.1.3.11). Catalysed by fructose-1,6-bisphosphatase I: cbbFC (XCV0098).
  alpha-D-Glucose 6-phosphate <=> beta-D-Fructose 6-phosphate (R02740, EC 5.3.1.9). Catalysed by glucose-6-phosphate isomerase: pgi.
  D-Gluconic acid => 6-Phospho-D-gluconate. ATP + D-Gluconic acid <=> ADP + 6-Phospho-D-gluconate (R01737, EC 2.7.1.12). Catalysed by gluconokinase: idnK (XCV4297).
  D-Gluconic acid <=> 2-Keto-D-gluconic acid. D-Gluconic acid + NADP+ <=> 2-Keto-D-gluconic acid + NADPH + H+ (R01739, EC 1.1.1.215). Catalysed by glyoxylate/hydroxypyruvate/2-ketogluconate reductase: XCV2876.
  D-Glucono-1,5-lactone => D-Gluconic acid. D-Glucono-1,5-lactone + H2O <=> D-Gluconic acid (R01519, EC 3.1.1.17). Catalysed by gluconolactonase: gnl (XCV0577), gnl1 (XCV4353).
  D-Ribose <=> D-Ribose 5-phosphate. ATP + D-Ribose <=> ADP + D-Ribose 5-phosphate (R01051, EC 2.7.1.15). Catalysed by ribokinase: rbsK (XCV0870).
  alpha-D-Ribose 1-phosphate <=> D-Ribose 5-phosphate (R01057, EC 5.4.2.2). Catalysed by phosphomannomutase / phosphoglucomutase: xanA (XCV3703), manB (XCV4025).
  Deoxyribose <=> 2-Deoxy-D-ribose 5-phosphate. 2-Deoxy-D-ribose 5-phosphate + ADP <=> Deoxyribose + ATP (R02750, EC 2.7.1.15). Catalysed by ribokinase: rbsK.
  D-Glucose => D-Glucono-1,5-lactone. D-Glucose + Ubiquinone <=> D-Glucono-1,5-lactone + Ubiquinol (R06620, EC 1.1.5.2). Catalysed by quinoprotein glucose dehydrogenase: gcd1 (XCV1673), gcd2 (XCV3337).

## Modules complete in this genome
  Glucuronate degradation, glucuronate => pyruvate + glyceraldehyde-3P (M00061)
  Pentose phosphate pathway (Pentose phosphate cycle) (M00004)
  PRPP biosynthesis, ribose-5P => PRPP (M00005)
  Pentose phosphate pathway, oxidative phase, glucose-6P => ribulose-5P (M00006)
  Pentose phosphate pathway, non-oxidative phase, fructose-6P => ribose-5P (M00007)
  Entner-Doudoroff pathway, glucose-6P => glyceraldehyde-3P + pyruvate (M00008)
